Fructose and mannose metabolism in Moraxella catarrhalis 7169
Subsystem of AGORA2 Moraxella catarrhalis 7169, a genome-scale metabolic model of Moraxella catarrhalis 7169, version 2.01. It holds 6 reactions and 10 genes.
Reactions are grouped by the subsystem they have in other AGORA2 strains.

reaction | equation | compartment | EC | gene rule | PMID
D-Fructose 1-Phosphate D-Glyceraldehyde-3-Phosphate-Lyase | D-Fructose 1-phosphate ⇌ Dihydroxyacetone phosphate + D-Glyceraldehyde | cytoplasm | 4.1.2.13 | E9G_RS06145 | -
Fructose-2, 6-Bisphosphate 2-Phosphatase | beta-D-fructofuranose 2,6-bisphosphate(4-) + H2O → D-Fructose 6-phosphate + phosphate | cytoplasm | 3.1.3.46 | E9G_RS02880 or DQN50_RS01505 | -
ADP:D-fructose-6-phosphate 1-phosphotransferase | ADP + D-Fructose 6-phosphate ⇌ AMP + D-Fructose 1,6-bisphosphate + H+ | cytoplasm | - | E9G_RS01035 | -
Phosphomannomutase | D-Mannose 1-phosphate ⇌ D-Mannose 6-phosphate | cytoplasm | 5.4.2.8 | E9G_RS08360 or DQN50_RS08605 | -
salicylaldehyde:NAD+ oxidoreductase | H2O + NAD+ + Salicylaldehyde ⇌ 2 H+ + NADH + Salicylic acid, o-Hydroxybenzoic acid | cytoplasm | - | E9G_RS07310 or WP_003660239.1 | -
xylose isomerase | D-glucose ⇌ D-Fructose | cytoplasm | 5.3.1.5 | E9G_RS08495 or WP_003660428.1 | -

Genes: E9G_RS01035, E9G_RS06145, E9G_RS02880, DQN50_RS01505, E9G_RS08360, DQN50_RS08605, E9G_RS07310, WP_003660239.1, E9G_RS08495, WP_003660428.1